One subsystem of bsubtilis (hollowjellyfish0405/GEM-Analysis-gapseq-AlphaGEM-Zebrafish), a genome-scale metabolic model of an organism or community that the file does not name: 7 reactions and 3 genes.

1. ATP:D-ribulose 5-phosphotransferase, EC 2.7.1.16
   ATP + D-Ribulose → H+ + ADP + D-Ribulose5-phosphate  (cytosol)
   Genes: sp_P94524_P94524

2. L-Arabinose aldose-ketose-isomerase, EC 5.3.1.4
   L-Arabinose ⇌ L-Ribulose  (cytosol)
   Genes: sp_P94523_P94523

3. ATP:L-ribulose 5-phosphotransferase, EC 2.7.1.16
   ATP + L-Ribulose → H+ + ADP + L-ribulose-5-phosphate  (cytosol)
   Genes: sp_P94524_P94524

4. L-ribulose-5-phosphate 4-epimerase, EC 5.1.3.4
   L-ribulose-5-phosphate ⇌ D-Xylulose5-phosphate  (cytosol)
   Genes: sp_P94525_P94525

5. L-Arabinose aldose-ketose-isomerase, EC 5.3.1.4
   beta-L-Arabinose ⇌ L-Ribulose  (cytosol)
   Genes: sp_P94523_P94523

6. L-Arabinose aldose-ketose-isomerase, EC 5.3.1.4
   alpha-L-Arabinose ⇌ L-Ribulose  (cytosol)
   Genes: sp_P94523_P94523

7. ATP:D-ribulose 5-phosphotransferase, EC 2.7.1.16
   ATP + alpha-D-Ribulose → H+ + ADP + D-Ribulose5-phosphate  (cytosol)
   Genes: sp_P94524_P94524

Subsystem: L-arabinose degradation I